553174.6 (emmamglass/Bacterial_Pathogens_GENRE_Database): Pentose phosphate pathway
Organism: Prevotella melaninogenica ATCC 25845
12 reactions and 13 genes.
The model file names no subsystems; reactions are grouped by the subsystem or pathway that their identifiers have in BiGG, VMH, KEGG or MetaCyc, so a group may be only a fragment of its pathway.
Identifiers like pmz:HMPREF0659_A6890 are KEGG genes, often of other species, which seem to stand in for this genome's matching genes.

1. Phosphoglucomutase, EC 5.4.2.2, 5.4.2.7
   Ribose 1-phosphate <=> alpha-D-Ribose 5-phosphate  (cytosol)
   Genes: pmz:HMPREF0659_A6890 or salx:SALLE_v1c03860

2. Transketolase, EC 2.2.1.1
   D-Xylulose5-phosphate + alpha-D-Ribose 5-phosphate <=> Glyceraldehyde3-phosphate + Sedoheptulose7-phosphate  (cytosol)
   Genes: pmz:HMPREF0659_A6472

3. D-Fructose 6-phosphate:D-glyceraldehyde-3-phosphate glycolaldehyde transferase, EC 2.2.1.1
   D-Xylulose5-phosphate + D-Erythrose4-phosphate <=> 6-O-phosphonato-beta-D-fructofuranose + Glyceraldehyde3-phosphate  (cytosol)
   Genes: pmz:HMPREF0659_A6472

4. 2-Deoxy-D-Ribose-5-Phosphate Acetaldehyde-Lyase (D-Glyceraldehyde-3-Phosphate-Forming), EC 4.1.2.4
   deoxyribose-5-phosphate <=> Acetaldehyde + Glyceraldehyde3-phosphate  (cytosol)
   Genes: pmz:HMPREF0659_A5038

5. Ribokinase, EC 2.7.1.15
   D-Ribose + ATP <=> ADP + H+ + ribose-5-phosphate  (cytosol)
   Genes: mbj:KQ51_01759

6. 5-phosphoribose pyrophosphorylase, EC 2.7.6.1
   ribose-5-phosphate + ATP <=> AMP + PRPP + H+  (cytosol)
   Genes: pmz:HMPREF0659_A6685

7. 5-phosphoribose isomerase, EC 5.3.1.6
   ribose-5-phosphate <=> D-Ribulose5-phosphate  (cytosol)
   Genes: pcay:FRD00_24375 or pmz:HMPREF0659_A6471

8. Erythrose-4-Phosphate Epimerase, EC 5.1.3.1
   D-Ribulose5-phosphate <=> D-Xylulose5-phosphate  (cytosol)
   Genes: pmz:HMPREF0659_A5924

9. Deoxyribokinase, EC 2.7.1.15
   deoxyribose-5-phosphate + ADP + H+ <=> Thyminose + ATP  (cytosol)
   Genes: mbj:KQ51_01759

10. 6-Phosphogluconolactonase, EC 3.1.1.31
   6-phospho-D-glucono-1-5-lactone + H2O <=> 6-Phospho-D-gluconate + H+  (cytosol)
   Genes: pmz:HMPREF0659_A5119

11. ATP:(R)-glycerate 2-phosphotransferase, EC 2.7.1.-, 2.7.1.165, 2.7.1.31
   Glycerate + ATP <=> ADP + H+ + 2-Phospho-D-glycerate  (cytosol)
   Genes: pmz:HMPREF0659_A5842 or caer:CSV91_07250

12. D-Glucono-1,5-lactone lactonohydrolase, EC 3.1.1.17
   Gluconolactone + H2O <=> GLCN + H+  (cytosol)
   Genes: add:HUW48_06260